One subsystem of iRHx_blood_KO_pdh.smbl (St659/SodalisFBAEvolution), a genome-scale metabolic model of an organism or community that the file does not name: 10 reactions.
The model file names no subsystems; reactions are grouped by the subsystem or pathway that their identifiers have in BiGG, VMH, KEGG or MetaCyc, so a group may be only a fragment of its pathway.

- ATP C10H12N5O13P3 + Alpha-D-Ribose 5-phosphate ⇌ AMP C10H12N5O7P + H+ + 5-Phospho-alpha-D-ribose 1-diphosphate in the cytosol. Phosphoribosylpyrophosphate synthetase (EC 2.7.6.1), no gene assigned.
- ATP C10H12N5O13P3 + 5-Phospho-alpha-D-ribose 1-diphosphate → Diphosphate + 1-(5-Phosphoribosyl)-ATP in the cytosol. ATP phosphoribosyltransferase (EC 2.4.2.17), no gene assigned.
- H2O + 1-(5-Phosphoribosyl)-ATP → H+ + Diphosphate + 1-(5-Phosphoribosyl)-AMP in the cytosol. Phosphoribosyl-ATP pyrophosphatase (EC 3.6.1.31), no gene assigned.
- H2O + 1-(5-Phosphoribosyl)-AMP → 1-(5-Phosphoribosyl)-5-[(5-phosphoribosylamino)methylideneamino]imidazole-4-carboxamide in the cytosol. Phosphoribosyl-AMP cyclohydrolase (EC 3.5.4.19), no gene assigned.
- 1-(5-Phosphoribosyl)-5-[(5-phosphoribosylamino)methylideneamino]imidazole-4-carboxamide → 5-[(5-phospho-1-deoxyribulos-1-ylamino)methylideneamino]-1-(5-phosphoribosyl)imidazole-4-carboxamide in the cytosol. 1-(5-phosphoribosyl)-5-[(5-phosphoribosylamino)methylideneamino)imidazole-4-carboxamide isomerase (EC 5.3.1.16), no gene assigned.
- L-Glutamine + 5-[(5-phospho-1-deoxyribulos-1-ylamino)methylideneamino]-1-(5-phosphoribosyl)imidazole-4-carboxamide → 5-Amino-1-(5-Phospho-D-ribosyl)imidazole-4-carboxamide + D-erythro-1-(Imidazol-4-yl)glycerol 3-phosphate + L-Glutamate + H+ in the cytosol. Imidazole-glycerol-3-phosphate synthase (EC 2.4.2.-, 4.1.3.-, 4.3.2.), no gene assigned.
- D-erythro-1-(Imidazol-4-yl)glycerol 3-phosphate → H2O + 3-(Imidazol-4-yl)-2-oxopropyl phosphate in the cytosol. Imidazoleglycerol-phosphate dehydratase (EC 4.2.1.19), no gene assigned.
- L-Glutamate + 3-(Imidazol-4-yl)-2-oxopropyl phosphate → 2-Oxoglutarate + L-Histidinol phosphate in the cytosol. Histidinol-phosphate transaminase (EC 2.6.1.9), no gene assigned.
- H2O + L-Histidinol phosphate → L-Histidinol + Phosphate in the cytosol. Histidinol-phosphatase (EC 3.1.3.15), no gene assigned.
- H2O + L-Histidinol + 2 NAD+ → 3 H+ + L-Histidine + 2 NADH in the cytosol. Histidinol dehydrogenase (EC 1.1.1.23), no gene assigned.

Subsystem: Histidine metabolism